Lipopolysaccharide biosynthesis in Brachyspira pilosicoli P43/6/78
Subsystem of Path2Models BMID000000142618, a genome-scale metabolic model of Brachyspira pilosicoli P43/6/78. It holds 15 reactions and 12 genes.
The model assigns no subsystems; reactions are grouped by the KEGG pathway of their KEGG reaction, so a group may be only a fragment of its pathway. Arrows are two-way because the pipeline did not curate directions.

reaction | equation | compartment | EC | gene rule | PMID
MNXR55674_i: UDP-2,3-bis(3-hydroxytetradecanoyl)glucosamine:2,3-bis-(3-hydroxytetradecanoyl)-alpha-D-glucosaminyl-1-phosphate 2,3-bis(3-hydroxytetradecanoyl)-glucosaminyltransferase | H(+) + lipid A disaccharide + UDP <=> UDP-2,3-bis(3-hydroxytetradecanoyl)-D-glucosamine(2-) + lipid X(2-) | intracellular | 2.4.1.182 | BPP43_11280 | -
MNXR36061_i: (3R)-3-hydroxymyristoyl-[acyl-carrier protein]:UDP-3-O-[(3R)-3-hydroxymyristoyl]-alpha-D-glucosamine N-acetyltransferase | UDP-2,3-bis(3-hydroxytetradecanoyl)-D-glucosamine(2-) + holo-[acyl-carrier protein] <=> (3R)-3-Hydroxytetradecanoyl-[acyl-carrier protein] + UDP-3-O-[(3R)-3-hydroxytetradecanoyl]-D-glucosamine(1-) | intracellular | 2.3.1.191 | BPP43_07300 | -
MNXR36064_i: (R)-3-Hydroxytetradecanoly-[acyl-carrier-protein]:UDP-N-acetyl-glucosamine 3-O-(3-hydroxytetradecanoyl)transferase | UDP-3-O-[(3R)-3-hydroxytetradecanoyl]-N-acetyl-alpha-D-glucosamine + holo-[acyl-carrier protein] <=> (3R)-3-Hydroxytetradecanoyl-[acyl-carrier protein] + UDP-N-acetyl-alpha-D-glucosamine(2-) | intracellular | 2.3.1.129 | BPP43_11275 | -
MNXR56025_i: UDP-3-O-[(3R)-3-hydroxymyristoyl]-N-acetylglucosamine amidohydrolase | H2O + UDP-3-O-[(3R)-3-hydroxytetradecanoyl]-N-acetyl-alpha-D-glucosamine <=> UDP-3-O-[(3R)-3-hydroxytetradecanoyl]-D-glucosamine(1-) + acetate | intracellular | 3.5.1.108 | BPP43_11950 | -
MNXR4759_i: D-glycero-beta-D-manno-heptose-7-phosphate aldose-ketose-isomerase | sedoheptulose 7-phosphate(2-) <=> D-glycero-beta-D-manno-heptose 7-phosphate | intracellular | 5.3.1.28 | BPP43_02500 | -
MNXR2786_i: D-glycero-beta-D-manno-heptose 1,7-bisphosphate 7-phosphohydrolase | D-glycero-beta-D-manno-heptose 1,7-bisphosphate + H2O <=> D-glycero-beta-D-manno-heptose 1-phosphate + phosphate | intracellular | 3.1.3.82 | BPP43_10650 | -
MNXR37169_i: R05146 | (KDO)2-(lauroyl)-lipid IVA + holo-[acyl-carrier protein] <=> a dodecanoyl-[acp] + (KDO)2-lipid IVA | intracellular | 2.3.1.- | BPP43_10975 | -
MNXR3620_i: CMP-3-deoxy-D-manno-oct-2-ulosonate:(KDO)-lipid IVA 3-deoxy-D-manno-oct-2-ulosonate transferase | H(+) + CMP + (KDO)2-lipid IVA <=> (KDO)-lipid IVA + CMP-3-deoxy-D-manno-octulosonate | intracellular | 2.4.99.13 | BPP43_11740 | -
MNXR3174_i: CTP:3-deoxy-D-manno-octulosonate cytidylyltransferase | H(+) + diphosphate(3-) + CMP-3-deoxy-D-manno-octulosonate <=> CTP(3-) + 3-deoxy-D-manno-octulosonate | intracellular | 2.7.7.38 | BPP43_10340 | -
MNXR3175_i: 3-Deoxy-D-manno-octulosonate-8-phosphate 8-phosphohydrolase | phosphate + 3-deoxy-D-manno-octulosonate <=> 8-phosphonato-3-deoxy-D-manno-oct-2-ulosonate(3-) + H2O | intracellular | 3.1.3.45 | BPP43_02365 | -
MNXR3176_i: phosphoenolpyruvate:D-arabinose-5-phosphate C-(1-carboxyvinyl)transferase (phosphate-hydrolysing, 2-carboxy-2-oxoethyl-forming) | D-arabinose 5-phosphate + H2O + phosphoenolpyruvate <=> 8-phosphonato-3-deoxy-D-manno-oct-2-ulosonate(3-) + phosphate | intracellular | 2.5.1.55, 4.1.2.16 | BPP43_03455 | -
MNXR3619_i: CMP-3-deoxy-D-manno-oct-2-ulosonate:lipid IVA 3-deoxy-D-manno-oct-2-ulosonate transferase | H(+) + (KDO)-lipid IVA + CMP <=> lipid IVA(4-) + CMP-3-deoxy-D-manno-octulosonate | intracellular | 2.4.99.12 | BPP43_11740 | -
MNXR55011_i: ADP-D-glycero-D-manno-heptose 6-epimerase | ADP-D-glycero-D-manno-heptose(2-) <=> ADP-L-glycero-beta-D-manno-heptose | intracellular | 5.1.3.20 | BPP43_03290 | -
MNXR9056_i: D-glycero-alpha-D-manno-heptose 1,7-bisphosphate 7-phosphohydrolase | H2O + D-glycero-alpha-D-manno-heptose 1,7-bisphosphate <=> D-glycero-alpha-D-manno-heptose 1-phosphate + phosphate | intracellular | 3.1.3.83 | BPP43_10650 | -
MNXR19003_i: D-glycero-alpha-D-manno-heptose 7-phosphate aldose-ketose-isomerase | sedoheptulose 7-phosphate(2-) <=> D-glycero-alpha-D-manno-heptose 7-phosphate | intracellular | 5.3.1.28 | BPP43_02500 | -